# De Novo Triacylglycerol Biosynthesis TG(16:0/16:0/20:3(8Z,11Z,14Z)) (SMP0073884, PW074900)

Organism: Bos taurus
Category: Metabolic

## Description
A triglyceride (TG, triacylglycerol, TAG, or triacylglyceride) is an ester derived from glycerol and three fatty acids. Triglycerides are the main constituents of body fat in humans and other animals, as well as vegetable fat. They are also present in the blood to enable the bidirectional transference of adipose fat and blood glucose from the liver, and are a major component of human skin oils (Wikipedia). De novo biosynthesis of triglycerides is also known as the phosphatidic acid pathway, and it is mainly associated with the liver and adipose tissue. All membrane-localized enzymes are coloured dark green in the image. First, dihydroxyacetone phosphate (or glycerone phosphate) from glycolysis is used by the cytosolic enzyme glycerol-3-phosphate dehydrogenase [NAD(+)] to synthesize sn-glycerol 3-phosphate. Second, the mitochondrial outer membrane enzyme glycerol-3-phosphate acyltransferase esterifies an acyl-group to the sn-1 position of sn-glycerol 3-phosphate to form 1-acyl-sn-glycerol 3-phosphate (lysophosphatidic acid or LPA). The next three steps are localized to the endoplasmic reticulum membrane. The enzyme 1-acyl-sn-glycerol-3-phosphate acyltransferase converts LPA into phosphatidic acid (1,2-diacyl-sn-glycerol 3-phosphate) by esterifying an acyl-group to the sn-2 position of the glycerol backbone. Next, magnesium-dependent phosphatidate phosphatase catalyzes the conversion of phosphatidic acid into diacylglycerol. Last, the enzyme diacylglycerol O-acyltransferase synthesizes triacylglycerol from diacylglycerol and a fatty acyl-CoA.

## Proteins
Glycerol-3-phosphate dehydrogenase [NAD(+)], cytoplasmic (GPD1, Q5EA88); Dihydroxyacetone phosphate acyltransferase (GNPAT, A4IF87); Lipin 1 (LPIN1, E1BPE8); Diacylglycerol O-acyltransferase 1 (DGAT1, Q8MK44); 1-acyl-sn-glycerol-3-phosphate acyltransferase alpha (AGPAT1, Q95JH2)

## Metabolites
Coenzyme A; DG(16:0/16:0/0:0); Dihomo-gamma-Linolenoyl-CoA; Dihydroxyacetone phosphate; Glycerol 3-phosphate; Hydrogen Ion; LPA(16:0/0:0); NAD; NADH; PA(16:0/16:0); Palmityl-CoA; Phosphate; TG(16:0/16:0/20:3(8Z,11Z,14Z)); Water

## Reactions and transport
1. NADH + Dihydroxyacetone phosphate + Hydrogen Ion => NAD + Glycerol 3-phosphate; enzyme: Glycerol-3-phosphate dehydrogenase [NAD(+)], cytoplasmic (GPD1)
2. Palmityl-CoA + Glycerol 3-phosphate => Coenzyme A + LPA(16:0/0:0); enzyme: Dihydroxyacetone phosphate acyltransferase (GNPAT)
3. Transport: LPA(16:0/0:0) [Mitochondrial Outer Membrane] => LPA(16:0/0:0) [Endoplasmic Reticulum Membrane]
4. Palmityl-CoA + LPA(16:0/0:0) => Coenzyme A + PA(16:0/16:0); enzyme: 1-acyl-sn-glycerol-3-phosphate acyltransferase alpha (AGPAT1)
5. Water + PA(16:0/16:0) => DG(16:0/16:0/0:0) + Phosphate; enzyme: Lipin 1 (LPIN1)
6. Dihomo-gamma-Linolenoyl-CoA + DG(16:0/16:0/0:0) => Coenzyme A + TG(16:0/16:0/20:3(8Z,11Z,14Z)); enzyme: Diacylglycerol O-acyltransferase 1 (DGAT1)

## Linked pathways
Glycolysis via Dihydroxyacetone phosphate